EMBL GEMs Syntrophus gentianae DSM 8423: NAD Metabolism
Organism: Syntrophus gentianae DSM 8423
6 reactions and 4 genes.
The model file names no subsystems; reactions are grouped by the subsystem or pathway that their identifiers have in BiGG, VMH, KEGG or MetaCyc, so a group may be only a fragment of its pathway.

reaction | equation | compartment | EC | gene rule | PMID
NADS2: Nicotinate-mononucleotide adenylyltransferase | ATP + Deamino-NAD+ + L-Glutamine + H2O -> AMP + L-Glutamate + H+ + NAD+ + Diphosphate | cytosol | 6.3.5.1 | WP_093882952.1 | -
NMNHYD: Nicotinamide ribonucleotide phosphohydrolase | H2O + NMN -> Phosphate + N Ribosylnicotinamide C11H15N2O5 | cytosol | 3.1.3.5 | WP_093882613.1 or WP_093882689.1 or WP_093884647.1 | -
PNP: Purine nucleoside phosphorylase | Phosphate + N Ribosylnicotinamide C11H15N2O5 <-> H+ + Nicotinamide + Alpha-D-Ribose 1-phosphate | cytosol | 2.4.2.1 | - | -
NP1: Nucleotide phosphatase | H+ + Nicotinate + Alpha-D-Ribose 1-phosphate -> Phosphate + Nicotinate D-ribonucleoside | cytosol | 2.4.2.1 | - | -
NICRNS: Nicotinate D-ribonucleotide synthase (ATP) | ATP + Nicotinate D-ribonucleoside -> ADP + H+ + Nicotinate D-ribonucleotide | cytosol | 2.7.1.173 | WP_093882613.1 or WP_093884647.1 | -
NT5C: 5'-nucleotidase | H2O + Nicotinate D-ribonucleotide -> Phosphate + Nicotinate D-ribonucleoside | cytosol | 3.1.3.5 | WP_093882689.1 or WP_093884647.1 | -